Peptidoglycan biosynthesis in Alteromonas macleodii
Subsystem of MIT1002_PriorityList_SEED_model (C-CoMP-STC/GEM-mit1002), a genome-scale metabolic model of Alteromonas macleodii. It holds 6 reactions and 7 genes.
The model file names no subsystems; reactions are grouped by the subsystem or pathway that their identifiers have in BiGG, VMH, KEGG or MetaCyc, so a group may be only a fragment of its pathway.

1. UDP-N-acetylmuramoyl-L-alanyl-D-glutamyl-L-lysine:alanyl-D-alanine, EC 6.3.2.10
   ATP + Ala-Ala + UDP-N-acetylmuramoyl-L-alanyl-gamma-D-glutamyl-L-lysine -> ADP + Phosphate + H+ + UDPMurAc(oyl-L-Ala-D-gamma-Glu-L-Lys-D-Ala-D-Ala)  (cytosol_0)
   Genes: MIT1002_03029

2. UDPMurAcoyl L Ala D gamma Glu L Lys D Ala D Ala undecaprenyl phosphate phospho N acetylmuramoyl pentapeptide transferase, EC 2.7.8.13
   Undecaprenylphosphate + UDPMurAc(oyl-L-Ala-D-gamma-Glu-L-Lys-D-Ala-D-Ala) <-> UMP + MurAc(oyl-L-Ala-D-gamma-Glu-L-Lys-D-Ala-D-Ala)-diphospho- undecaprenol  (cytosol_0)
   Genes: MIT1002_03028

3. UDP N acetylmuramoyl L alanyl gamma D glutamyl meso 2 6 diaminopimeloyl D alanyl D alanine undecaprenyl phosphate phospho N acetylmuramoyl pentapeptide transferase, EC 2.7.8.13
   Undecaprenylphosphate + UDP-N-acetylmuramoyl-L-alanyl-D-glutamyl-6-carboxy-L-lysyl-D-alanyl- D-alanine <-> UMP + Undecaprenyl-diphospho-N-acetylmuramoyl-L-alanyl-D-glutamyl-meso-2-6-diaminopimeloyl-D-alanyl-D-alanine  (cytosol_0)
   Genes: MIT1002_03028

4. UDP N acetyl D glucosamine undecaprenyl diphospho N acetylmuramoyl L alanyl gamma D glutamyl meso 2 6 diaminopimeloyl D alanyl D alanine 4 beta N acetylglucosaminlytransferase, EC 2.4.1.227
   UDP-N-acetylglucosamine + Undecaprenyl-diphospho-N-acetylmuramoyl-L-alanyl-D-glutamyl-meso-2-6-diaminopimeloyl-D-alanyl-D-alanine <-> UDP + Undecaprenyl-diphospho-N-acetylmuramoyl--N-acetylglucosamine-L-ala-D-glu-meso-2-6-diaminopimeloyl-D-ala-D-ala  (cytosol_0)
   Genes: MIT1002_03025

5. UDP N acetyl D glucosamine N acetyl alpha D muramyloyl L Ala gamma D Glu L Lys D Ala D Ala diphosphoundecaprenol 4 beta N acetylglucosaminlytransferase, EC 2.4.1.227
   UDP-N-acetylglucosamine + MurAc(oyl-L-Ala-D-gamma-Glu-L-Lys-D-Ala-D-Ala)-diphospho- undecaprenol <-> UDP + Undecaprenyl-diphospho-N-acetylmuramoyl-(N-acetylglucosamine)-L-alanyl-gamma-D-glutamyl-L-lysyl-D-alanyl-D-alanine  (cytosol_0)
   Genes: MIT1002_03025

6. Undecaprenyl-diphosphate phosphohydrolase, EC 3.6.1.27
   H2O + Bactoprenyl diphosphate -> Phosphate + 2 H+ + Undecaprenylphosphate  (cytosol_0)
   Genes: MIT1002_00692 or MIT1002_02440 or MIT1002_00163 or MIT1002_00743